Transport, periplasmatic in Escherichia coli 2867750 (part 4 of 6)
Subsystem of AGORA2 Escherichia coli 2867750, a genome-scale metabolic model of Escherichia coli 2867750, version 2.01. It holds 1161 reactions.

reaction | equation | compartment | EC | gene rule | PMID
Glycyl-L-asparagine diffusion extracellular to periplasm | Glycyl-L-asparagine [extracellular space] ⇌ Glycyl-L-asparagine [periplasm] | several | - | - | -
Glycyl-L-asparagine transport via ABC system, periplasmatic | ATP [cytosol] + Glycyl-L-asparagine [periplasm] + H2O [cytosol] → ADP [cytosol] + Glycyl-L-asparagine [cytosol] + H+ [cytosol] + phosphate [cytosol] | several | - | - | -
Glycyl-L-aspartate diffusion extracellular to periplasm | Glycyl-L-aspartate [extracellular space] ⇌ Glycyl-L-aspartate [periplasm] | several | - | - | -
Glycyl-L-aspartate transport via ABC system, periplasmatic | ATP [cytosol] + Glycyl-L-aspartate [periplasm] + H2O [cytosol] → ADP [cytosol] + Glycyl-L-aspartate [cytosol] + H+ [cytosol] + phosphate [cytosol] | several | - | - | -
glycine betaine diffusion extracellular to periplasm | glycine betaine [extracellular space] ⇌ glycine betaine [periplasm] | several | - | - | -
Glycine betaine transport via ABC system, periplasmatic | ATP [cytosol] + glycine betaine [periplasm] + H2O [cytosol] → ADP [cytosol] + glycine betaine [cytosol] + H+ [cytosol] + phosphate [cytosol] | several | - | - | -
Glycine betaine transport via proton symport, reversible, periplasmatic | glycine betaine [periplasm] + H+ [periplasm] ⇌ glycine betaine [cytosol] + H+ [cytosol] | several | - | - | -
Glycerol 3-phosphate diffusion extracellular to periplasm | Glycerol 3-phosphate [extracellular space] ⇌ Glycerol 3-phosphate [periplasm] | several | - | - | -
sn-Glycerol 3-phosphate transport via ABC system, periplasmatic | ATP [cytosol] + Glycerol 3-phosphate [periplasm] + H2O [cytosol] → ADP [cytosol] + Glycerol 3-phosphate [cytosol] + H+ [cytosol] + phosphate [cytosol] | several | 3.6.3.20 | - | -
glycerol-3-phosphate transport in via proton symport irreversible, periplasmatic | Glycerol 3-phosphate [periplasm] + H+ [periplasm] → Glycerol 3-phosphate [cytosol] + H+ [cytosol] | several | - | - | -
glycolate diffusion extracellular to periplasm | glycolate [extracellular space] ⇌ glycolate [periplasm] | several | - | - | -
glycolate transport via proton symport, reversible, periplasmatic | glycolate [periplasm] + H+ [periplasm] ⇌ glycolate [cytosol] + H+ [cytosol] | several | - | - | -
Gly-Cys diffusion extracellular to periplasm | Gly-Cys [extracellular space] ⇌ Gly-Cys [periplasm] | several | - | - | -
Gly-Cys ABC transporter, periplasmatic | ATP [cytosol] + Gly-Cys [periplasm] + H2O [cytosol] → ADP [cytosol] + Gly-Cys [cytosol] + H+ [cytosol] + phosphate [cytosol] | several | - | - | -
Glycerol diffusion extracellular to periplasm | Glycerol [extracellular space] ⇌ Glycerol [periplasm] | several | - | - | -
Glycerol Transport via Channel, periplasmatic | Glycerol [cytosol] ⇌ Glycerol [periplasm] | several | - | - | -
Glycyl-L-glutamine diffusion extracellular to periplasm | Glycyl-L-glutamine [extracellular space] ⇌ Glycyl-L-glutamine [periplasm] | several | - | - | -
Glycyl-L-glutamine transport via ABC system, periplasmatic | ATP [cytosol] + Glycyl-L-glutamine [periplasm] + H2O [cytosol] → ADP [cytosol] + Glycyl-L-glutamine [cytosol] + H+ [cytosol] + phosphate [cytosol] | several | - | - | -
Glycyl-L-glutamate diffusion extracellular to periplasm | Glycyl-L-glutamate [extracellular space] ⇌ Glycyl-L-glutamate [periplasm] | several | - | - | -
Glycyl-L-glutamate transport via ABC system, periplasmatic | ATP [cytosol] + Glycyl-L-glutamate [periplasm] + H2O [cytosol] → ADP [cytosol] + Glycyl-L-glutamate [cytosol] + H+ [cytosol] + phosphate [cytosol] | several | - | - | -
Glycylleucine diffusion extracellular to periplasm | Glycylleucine [extracellular space] ⇌ Glycylleucine [periplasm] | several | - | - | -
Transport of Glycylleucine by the Apical Pept1 Amino Acid Transporters, periplasmatic | Glycylleucine [periplasm] + H+ [periplasm] → Glycylleucine [cytosol] + H+ [cytosol] | several | - | - | -
Glycyl-L-methionine diffusion extracellular to periplasm | Glycyl-L-methionine [extracellular space] ⇌ Glycyl-L-methionine [periplasm] | several | - | - | -
Glycyl-L-methionine transport via ABC system, periplasmatic | ATP [cytosol] + Glycyl-L-methionine [periplasm] + H2O [cytosol] → ADP [cytosol] + Glycyl-L-methionine [cytosol] + H+ [cytosol] + phosphate [cytosol] | several | - | - | -
Glycylphenylalanine diffusion extracellular to periplasm | Glycylphenylalanine [extracellular space] ⇌ Glycylphenylalanine [periplasm] | several | - | - | -
Glycyl-L-phenylalanine transport via ABC system, periplasmatic | ATP [cytosol] + Glycylphenylalanine [periplasm] + H2O [cytosol] → ADP [cytosol] + Glycylphenylalanine [cytosol] + H+ [cytosol] + phosphate [cytosol] | several | - | - | -
Glycylproline diffusion extracellular to periplasm | Glycylproline [extracellular space] ⇌ Glycylproline [periplasm] | several | - | - | -
Glycyl-L-proline transport via ABC system, periplasmatic | ATP [cytosol] + Glycylproline [periplasm] + H2O [cytosol] → ADP [cytosol] + Glycylproline [cytosol] + H+ [cytosol] + phosphate [cytosol] | several | - | - | -
Glycyl-L-tyrosine diffusion extracellular to periplasm | Glycyl-L-tyrosine [extracellular space] ⇌ Glycyl-L-tyrosine [periplasm] | several | - | - | -
Glycyl-L-tyrosine transport via ABC system, periplasmatic | ATP [cytosol] + Glycyl-L-tyrosine [periplasm] + H2O [cytosol] → ADP [cytosol] + Glycyl-L-tyrosine [cytosol] + H+ [cytosol] + phosphate [cytosol] | several | - | - | -
Glycine diffusion extracellular to periplasm | Glycine [extracellular space] ⇌ Glycine [periplasm] | several | - | - | -
Glycine Reversible Transport via Proton Symport, periplasmatic | Glycine [periplasm] + H+ [periplasm] ⇌ Glycine [cytosol] + H+ [cytosol] | several | - | - | -
Gemfibrozil 1-O-Beta-Glucuronide diffusion extracellular to periplasm | Gemfibrozil 1-O-Beta-Glucuronide [extracellular space] ⇌ Gemfibrozil 1-O-Beta-Glucuronide [periplasm] | several | - | - | -
Glucuronate transport in via proton symport Gemfibrozil 1-O-Beta-Glucuronide, periplasmatic | Gemfibrozil 1-O-Beta-Glucuronide [periplasm] + H+ [periplasm] → Gemfibrozil 1-O-Beta-Glucuronide [cytosol] + H+ [cytosol] | several | - | - | -
M3 Glucuronide diffusion extracellular to periplasm | M3 Glucuronide [extracellular space] ⇌ M3 Glucuronide [periplasm] | several | - | - | -
Glucuronate transport in via proton symport M3 Glucuronide, periplasmatic | M3 Glucuronide [periplasm] + H+ [periplasm] → M3 Glucuronide [cytosol] + H+ [cytosol] | several | - | - | -
beta-glucuronidase reaction product export Gemfibrozil M3 (Benzoic Acid Metabolite), periplasmatic | Gemfibrozil M3 (Benzoic Acid Metabolite) [cytosol] → Gemfibrozil M3 (Benzoic Acid Metabolite) [periplasm] | several | - | - | -
Gemfibrozil M3 (Benzoic Acid Metabolite) diffusion extracellular to periplasm | Gemfibrozil M3 (Benzoic Acid Metabolite) [extracellular space] ⇌ Gemfibrozil M3 (Benzoic Acid Metabolite) [periplasm] | several | - | - | -
M2 Glucuronide diffusion extracellular to periplasm | M2 Glucuronide [extracellular space] ⇌ M2 Glucuronide [periplasm] | several | - | - | -
Glucuronate transport in via proton symport M2 Glucuronide, periplasmatic | M2 Glucuronide [periplasm] + H+ [periplasm] → M2 Glucuronide [cytosol] + H+ [cytosol] | several | - | - | -
beta-glucuronidase reaction product export Gemfibrozil M2 (Benzyl Alcohol Metabolite), periplasmatic | Gemfibrozil M2 (Benzyl Alcohol Metabolite) [cytosol] → Gemfibrozil M2 (Benzyl Alcohol Metabolite) [periplasm] | several | - | - | -
Gemfibrozil M2 (Benzyl Alcohol Metabolite) diffusion extracellular to periplasm | Gemfibrozil M2 (Benzyl Alcohol Metabolite) [extracellular space] ⇌ Gemfibrozil M2 (Benzyl Alcohol Metabolite) [periplasm] | several | - | - | -
M1 Glucuronide diffusion extracellular to periplasm | M1 Glucuronide [extracellular space] ⇌ M1 Glucuronide [periplasm] | several | - | - | -
Glucuronate transport in via proton symport M1 Glucuronide, periplasmatic | M1 Glucuronide [periplasm] + H+ [periplasm] → M1 Glucuronide [cytosol] + H+ [cytosol] | several | - | - | -
beta-glucuronidase reaction product export Gemfibrozil M1 (4-Ring Hydroxylated Metabolite), periplasmatic | Gemfibrozil M1 (4-Ring Hydroxylated Metabolite) [cytosol] → Gemfibrozil M1 (4-Ring Hydroxylated Metabolite) [periplasm] | several | - | - | -
Gemfibrozil M1 (4-Ring Hydroxylated Metabolite) diffusion extracellular to periplasm | Gemfibrozil M1 (4-Ring Hydroxylated Metabolite) [extracellular space] ⇌ Gemfibrozil M1 (4-Ring Hydroxylated Metabolite) [periplasm] | several | - | - | -
beta-glucuronidase reaction product export Gemfibrozil, periplasmatic | Gemfibrozil [cytosol] → Gemfibrozil [periplasm] | several | - | - | -
Gemfibrozil diffusion extracellular to periplasm | Gemfibrozil [extracellular space] ⇌ Gemfibrozil [periplasm] | several | - | - | -
Guanosine diffusion extracellular to periplasm | Guanosine [extracellular space] ⇌ Guanosine [periplasm] | several | - | - | -
Guanosine Transport in via Proton Symport Reversible, periplasmatic | Guanosine [periplasm] + H+ [periplasm] ⇌ Guanosine [cytosol] + H+ [cytosol] | several | - | - | -
glucuronide-thiomethyl-acetaminophen conjugate diffusion extracellular to periplasm | glucuronide-thiomethyl-acetaminophen conjugate [extracellular space] ⇌ glucuronide-thiomethyl-acetaminophen conjugate [periplasm] | several | - | - | -
Glucuronate transport in via proton symport glucuronide-thiomethyl-acetaminophen conjugate, periplasmatic | glucuronide-thiomethyl-acetaminophen conjugate [periplasm] + H+ [periplasm] → glucuronide-thiomethyl-acetaminophen conjugate [cytosol] + H+ [cytosol] | several | - | - | -
Water diffusion extracellular to periplasm | H2O [extracellular space] ⇌ H2O [periplasm] | several | - | - | -
H2O Transport via Diffusion, periplasmatic | H2O [periplasm] ⇌ H2O [cytosol] | several | - | - | -
hydrogen transport, periplasmatic | Hydrogen [cytosol] ⇌ Hydrogen [periplasm] | several | - | - | -
Hydrogen diffusion extracellular to periplasm | Hydrogen [extracellular space] ⇌ Hydrogen [periplasm] | several | - | - | -
Hexadecanoate (n-C16:0) diffusion extracellular to periplasm | Hexadecanoate (n-C16:0) [extracellular space] ⇌ Hexadecanoate (n-C16:0) [periplasm] | several | - | - | -
Hexadecanoate transport via proton symport, periplasmatic | H+ [periplasm] + Hexadecanoate (n-C16:0) [periplasm] → H+ [cytosol] + Hexadecanoate (n-C16:0) [cytosol] | several | - | - | -
hexanesulfonate diffusion extracellular to periplasm | hexanesulfonate [extracellular space] ⇌ hexanesulfonate [periplasm] | several | - | - | -
hexanesulfonate transport via ABC system, periplasmatic | ATP [cytosol] + H2O [cytosol] + hexanesulfonate [periplasm] → ADP [cytosol] + H+ [cytosol] + hexanesulfonate [cytosol] + phosphate [cytosol] | several | - | - | -
Mercury (Hg+2) ABC transporter, periplasmatic | ATP [cytosol] + H2O [cytosol] + Hg2+ [cytosol] → ADP [cytosol] + H+ [cytosol] + Hg2+ [periplasm] + phosphate [cytosol] | several | - | - | -
Hg2+ diffusion extracellular to periplasm | Hg2+ [extracellular space] ⇌ Hg2+ [periplasm] | several | - | - | -
L-histidine diffusion extracellular to periplasm | L-histidine [extracellular space] ⇌ L-histidine [periplasm] | several | - | - | -
Transport of L-Histidine by Y+ Transporter, periplasmatic | L-histidine [cytosol] ⇌ L-histidine [periplasm] | several | - | - | -
L-histidine transport via ABC system, periplasmatic | ATP [cytosol] + H2O [cytosol] + L-histidine [periplasm] → ADP [cytosol] + H+ [cytosol] + L-histidine [cytosol] + phosphate [cytosol] | several | 3.6.3.21 | - | -
L histidine transport in via proton symport, periplasmatic | H+ [periplasm] + L-histidine [periplasm] → H+ [cytosol] + L-histidine [cytosol] | several | - | - | -
Hesperetin 3,7-Diglucuronide diffusion extracellular to periplasm | Hesperetin 3,7-Diglucuronide [extracellular space] ⇌ Hesperetin 3,7-Diglucuronide [periplasm] | several | - | - | -
Glucuronate transport in via proton symport Hesperetin 3 7-Diglucuronide, periplasmatic | H+ [periplasm] + Hesperetin 3,7-Diglucuronide [periplasm] → H+ [cytosol] + Hesperetin 3,7-Diglucuronide [cytosol] | several | - | - | -
Hesperetin 3-O-Glucuronide 7-Sulfate diffusion extracellular to periplasm | Hesperetin 3-O-Glucuronide 7-Sulfate [extracellular space] ⇌ Hesperetin 3-O-Glucuronide 7-Sulfate [periplasm] | several | - | - | -
Glucuronate transport in via proton symport Hesperetin 3-O-Glucuronide 7-Sulfate, periplasmatic | H+ [periplasm] + Hesperetin 3-O-Glucuronide 7-Sulfate [periplasm] → H+ [cytosol] + Hesperetin 3-O-Glucuronide 7-Sulfate [cytosol] | several | - | - | -
Hesperetin 3-O-Glucuronide (Aglycone Of Hesperidin) diffusion extracellular to periplasm | Hesperetin 3-O-Glucuronide (Aglycone Of Hesperidin) [extracellular space] ⇌ Hesperetin 3-O-Glucuronide (Aglycone Of Hesperidin) [periplasm] | several | - | - | -
Glucuronate transport in via proton symport Hesperetin 3-O-Glucuronide (Aglycone Of Hesperidin), periplasmatic | H+ [periplasm] + Hesperetin 3-O-Glucuronide (Aglycone Of Hesperidin) [periplasm] → H+ [cytosol] + Hesperetin 3-O-Glucuronide (Aglycone Of Hesperidin) [cytosol] | several | - | - | -
beta-glucuronidase reaction product export Hesperetin 3-O-Glucuronide (Aglycone Of Hesperidin), periplasmatic | Hesperetin 3-O-Glucuronide (Aglycone Of Hesperidin) [cytosol] → Hesperetin 3-O-Glucuronide (Aglycone Of Hesperidin) [periplasm] | several | - | - | -
beta-glucuronidase reaction product export Hesperetin 3-O-Sulfate, periplasmatic | Hesperetin 3-O-Sulfate [cytosol] → Hesperetin 3-O-Sulfate [periplasm] | several | - | - | -
Hesperetin 3-O-Sulfate diffusion extracellular to periplasm | Hesperetin 3-O-Sulfate [extracellular space] ⇌ Hesperetin 3-O-Sulfate [periplasm] | several | - | - | -
Hesperetin 7-O-Glucuronide 3-Sulfate diffusion extracellular to periplasm | Hesperetin 7-O-Glucuronide 3-Sulfate [extracellular space] ⇌ Hesperetin 7-O-Glucuronide 3-Sulfate [periplasm] | several | - | - | -
Glucuronate transport in via proton symport Hesperetin 7-O-Glucuronide 3-Sulfate, periplasmatic | H+ [periplasm] + Hesperetin 7-O-Glucuronide 3-Sulfate [periplasm] → H+ [cytosol] + Hesperetin 7-O-Glucuronide 3-Sulfate [cytosol] | several | - | - | -
Hesperetin 7-O-Glucuronide (Aglycone Of Hesperidin) diffusion extracellular to periplasm | Hesperetin 7-O-Glucuronide (Aglycone Of Hesperidin) [extracellular space] ⇌ Hesperetin 7-O-Glucuronide (Aglycone Of Hesperidin) [periplasm] | several | - | - | -
Glucuronate transport in via proton symport Hesperetin 7-O-Glucuronide (Aglycone Of Hesperidin), periplasmatic | H+ [periplasm] + Hesperetin 7-O-Glucuronide (Aglycone Of Hesperidin) [periplasm] → H+ [cytosol] + Hesperetin 7-O-Glucuronide (Aglycone Of Hesperidin) [cytosol] | several | - | - | -
beta-glucuronidase reaction product export Hesperetin 7-O-Glucuronide (Aglycone Of Hesperidin), periplasmatic | Hesperetin 7-O-Glucuronide (Aglycone Of Hesperidin) [cytosol] → Hesperetin 7-O-Glucuronide (Aglycone Of Hesperidin) [periplasm] | several | - | - | -
beta-glucuronidase reaction product export Hesperetin 7-O-Sulfate, periplasmatic | Hesperetin 7-O-Sulfate [cytosol] → Hesperetin 7-O-Sulfate [periplasm] | several | - | - | -
Hesperetin 7-O-Sulfate diffusion extracellular to periplasm | Hesperetin 7-O-Sulfate [extracellular space] ⇌ Hesperetin 7-O-Sulfate [periplasm] | several | - | - | -
beta-glucuronidase reaction product export Hesperetin, periplasmatic | Hesperetin [cytosol] → Hesperetin [periplasm] | several | - | - | -
Hesperetin diffusion extracellular to periplasm | Hesperetin [extracellular space] ⇌ Hesperetin [periplasm] | several | - | - | -
Hypoxanthine diffusion extracellular to periplasm | Hypoxanthine [extracellular space] ⇌ Hypoxanthine [periplasm] | several | - | - | -
Hypoxanthine transport irreversible, periplasmatic | Hypoxanthine [periplasm] → Hypoxanthine [cytosol] | several | - | - | -
proton diffusion extracellular to periplasm | H+ [extracellular space] ⇌ H+ [periplasm] | several | - | - | -
ibuprofen acyl glucuronide diffusion extracellular to periplasm | ibuprofen acyl glucuronide [extracellular space] ⇌ ibuprofen acyl glucuronide [periplasm] | several | - | - | -
Glucuronate transport in via proton symport ibuprofen acyl glucuronide, periplasmatic | H+ [periplasm] + ibuprofen acyl glucuronide [periplasm] → H+ [cytosol] + ibuprofen acyl glucuronide [cytosol] | several | - | - | -
beta-glucuronidase reaction product export ibuprofen-S, periplasmatic | ibuprofen-S [cytosol] → ibuprofen-S [periplasm] | several | - | - | -
ibuprofen-S diffusion extracellular to periplasm | ibuprofen-S [extracellular space] ⇌ ibuprofen-S [periplasm] | several | - | - | -
L-Idonate diffusion extracellular to periplasm | L-Idonate [extracellular space] ⇌ L-Idonate [periplasm] | several | - | - | -
L-idonate transport via proton symport, reversible, periplasmatic | H+ [periplasm] + L-Idonate [periplasm] ⇌ H+ [cytosol] + L-Idonate [cytosol] | several | 3.6.3 | - | -
L-isoleucine diffusion extracellular to periplasm | L-isoleucine [extracellular space] ⇌ L-isoleucine [periplasm] | several | - | - | -
L-isoleucine transport via ABC system, periplasmatic | ATP [cytosol] + H2O [cytosol] + L-isoleucine [periplasm] → ADP [cytosol] + H+ [cytosol] + L-isoleucine [cytosol] + phosphate [cytosol] | several | - | - | -
L-isoleucine reversible transport via proton symport, periplasmatic | H+ [periplasm] + L-isoleucine [periplasm] ⇌ H+ [cytosol] + L-isoleucine [cytosol] | several | - | - | -
Indomethacin Glucuronide diffusion extracellular to periplasm | Indomethacin Glucuronide [extracellular space] ⇌ Indomethacin Glucuronide [periplasm] | several | - | - | -
Glucuronate transport in via proton symport Indomethacin Glucuronide, periplasmatic | H+ [periplasm] + Indomethacin Glucuronide [periplasm] → H+ [cytosol] + Indomethacin Glucuronide [cytosol] | several | - | - | -
beta-glucuronidase reaction product export Indomethacin, periplasmatic | Indomethacin [cytosol] → Indomethacin [periplasm] | several | - | - | -
Indomethacin diffusion extracellular to periplasm | Indomethacin [extracellular space] ⇌ Indomethacin [periplasm] | several | - | - | -
indole-3-acetate diffusion extracellular to periplasm | indole-3-acetate [extracellular space] ⇌ indole-3-acetate [periplasm] | several | - | - | -
Indole-3-acetate transport in via proton symport reversible, periplasmatic | H+ [periplasm] + indole-3-acetate [periplasm] ⇌ H+ [cytosol] + indole-3-acetate [cytosol] | several | - | - | -
Indole diffusion extracellular to periplasm | Indole [extracellular space] ⇌ Indole [periplasm] | several | - | - | -
Indole transport via proton symport, reversible, periplasmatic | H+ [periplasm] + Indole [periplasm] ⇌ H+ [cytosol] + Indole [cytosol] | several | - | - | -
Inosine diffusion extracellular to periplasm | Inosine [extracellular space] ⇌ Inosine [periplasm] | several | - | - | -
Inosine Transport in via Proton Symport, Reversible, periplasmatic | H+ [periplasm] + Inosine [periplasm] ⇌ H+ [cytosol] + Inosine [cytosol] | several | - | - | -
Indanyl Glucuronide M1 diffusion extracellular to periplasm | Indanyl Glucuronide M1 [extracellular space] ⇌ Indanyl Glucuronide M1 [periplasm] | several | - | - | -
Glucuronate transport in via proton symport Indanyl Glucuronide M1, periplasmatic | H+ [periplasm] + Indanyl Glucuronide M1 [periplasm] → H+ [cytosol] + Indanyl Glucuronide M1 [cytosol] | several | - | - | -
beta-glucuronidase reaction product export Indinavir, periplasmatic | Indinavir [cytosol] → Indinavir [periplasm] | several | - | - | -
Indinavir diffusion extracellular to periplasm | Indinavir [extracellular space] ⇌ Indinavir [periplasm] | several | - | - | -
Isethionic acid diffusion extracellular to periplasm | Isethionic acid [extracellular space] ⇌ Isethionic acid [periplasm] | several | - | - | -
isethionate transport via ABC system, periplasmatic | ATP [cytosol] + H2O [cytosol] + Isethionic acid [periplasm] → ADP [cytosol] + H+ [cytosol] + Isethionic acid [cytosol] + phosphate [cytosol] | several | - | - | -
Isoniazid diffusion extracellular to periplasm | Isoniazid [extracellular space] ⇌ Isoniazid [periplasm] | several | - | - | -
Isoniazid permease, periplasmatic | Isoniazid [periplasm] ⇌ Isoniazid [cytosol] | several | - | - | -
Isosorbide 5-Mononitrate 2-Beta-D-Glucuronide diffusion extracellular to periplasm | Isosorbide 5-Mononitrate 2-Beta-D-Glucuronide [extracellular space] ⇌ Isosorbide 5-Mononitrate 2-Beta-D-Glucuronide [periplasm] | several | - | - | -
Glucuronate transport in via proton symport Isosorbide 5-Mononitrate 2-Beta-D-Glucuronide, periplasmatic | H+ [periplasm] + Isosorbide 5-Mononitrate 2-Beta-D-Glucuronide [periplasm] → H+ [cytosol] + Isosorbide 5-Mononitrate 2-Beta-D-Glucuronide [cytosol] | several | - | - | -
beta-glucuronidase reaction product export Isosorbide 5-Mononitrate, periplasmatic | Isosorbide 5-Mononitrate [cytosol] → Isosorbide 5-Mononitrate [periplasm] | several | - | - | -
Isosorbide 5-Mononitrate  diffusion extracellular to periplasm | Isosorbide 5-Mononitrate [extracellular space] ⇌ Isosorbide 5-Mononitrate [periplasm] | several | - | - | -
Ketoprofen Glucuronide diffusion extracellular to periplasm | Ketoprofen Glucuronide [extracellular space] ⇌ Ketoprofen Glucuronide [periplasm] | several | - | - | -
Glucuronate transport in via proton symport Ketoprofen Glucuronide, periplasmatic | H+ [periplasm] + Ketoprofen Glucuronide [periplasm] → H+ [cytosol] + Ketoprofen Glucuronide [cytosol] | several | - | - | -
beta-glucuronidase reaction product export Ketoprofen (2-(3-Benzoylphenyl)Propionic Acid), periplasmatic | Ketoprofen (2-(3-Benzoylphenyl)Propionic Acid) [cytosol] → Ketoprofen (2-(3-Benzoylphenyl)Propionic Acid) [periplasm] | several | - | - | -
Ketoprofen (2-(3-Benzoylphenyl)Propionic Acid) diffusion extracellular to periplasm | Ketoprofen (2-(3-Benzoylphenyl)Propionic Acid) [extracellular space] ⇌ Ketoprofen (2-(3-Benzoylphenyl)Propionic Acid) [periplasm] | several | - | - | -
potassium diffusion extracellular to periplasm | potassium [extracellular space] ⇌ potassium [periplasm] | several | - | - | -
potassium transport via uniport reversible (facilitated diffusion), periplasmatic | potassium [periplasm] ⇌ potassium [cytosol] | several | - | - | -
potassium proton antiporter irreversible, periplasmatic | H+ [periplasm] + potassium [cytosol] → H+ [cytosol] + potassium [periplasm] | several | - | - | -
Lactulose diffusion extracellular to periplasm | Lactulose [extracellular space] ⇌ Lactulose [periplasm] | several | - | - | -
Lactulose transport via proton symport, periplasmatic | H+ [periplasm] + Lactulose [periplasm] ⇌ H+ [cytosol] + Lactulose [cytosol] | several | - | - | -
D-lactate diffusion extracellular to periplasm | D-lactate [extracellular space] ⇌ D-lactate [periplasm] | several | - | - | -
D-Lactate Transport via Proton Symport, periplasmatic | H+ [periplasm] + D-lactate [periplasm] ⇌ H+ [cytosol] + D-lactate [cytosol] | several | - | - | -
L-lactate diffusion extracellular to periplasm | L-lactate [extracellular space] ⇌ L-lactate [periplasm] | several | - | - | -
L-Lactate Reversible Transport via Proton Symport, periplasmatic | H+ [periplasm] + L-lactate [periplasm] ⇌ H+ [cytosol] + L-lactate [cytosol] | several | - | - | -
Lactose diffusion extracellular to periplasm | Lactose [extracellular space] ⇌ Lactose [periplasm] | several | - | - | -
lactose transport via ABC system (import), periplasmatic | ATP [cytosol] + H2O [cytosol] + Lactose [periplasm] → ADP [cytosol] + H+ [cytosol] + Lactose [cytosol] + phosphate [cytosol] | several | - | - | -
Lactose transport via proton symport, periplasmatic | H+ [periplasm] + Lactose [periplasm] ⇌ H+ [cytosol] + Lactose [cytosol] | several | - | - | -
L-cysteate(1-) diffusion extracellular to periplasm | L-cysteate(1-) [extracellular space] ⇌ L-cysteate(1-) [periplasm] | several | - | - | -
L-cysteate transport via ABC system, periplasmatic | L-cysteate(1-) [periplasm] + ATP [cytosol] + H2O [cytosol] → L-cysteate(1-) [cytosol] + ADP [cytosol] + H+ [cytosol] + phosphate [cytosol] | several | - | - | -
L-leucine diffusion extracellular to periplasm | L-leucine [extracellular space] ⇌ L-leucine [periplasm] | several | - | - | -
L-leucine transport via ABC system, periplasmatic | ATP [cytosol] + H2O [cytosol] + L-leucine [periplasm] → ADP [cytosol] + H+ [cytosol] + L-leucine [cytosol] + phosphate [cytosol] | several | - | - | -
L-leucine reversible transport via proton symport, periplasmatic | H+ [periplasm] + L-leucine [periplasm] ⇌ H+ [cytosol] + L-leucine [cytosol] | several | - | - | -
beta-glucuronidase reaction product export Losartan-E3174/ losartan-M6, periplasmatic | Losartan-E3174/ losartan-M6 [cytosol] → Losartan-E3174/ losartan-M6 [periplasm] | several | - | - | -
Losartan-E3174/ losartan-M6 diffusion extracellular to periplasm | Losartan-E3174/ losartan-M6 [extracellular space] ⇌ Losartan-E3174/ losartan-M6 [periplasm] | several | - | - | -
Losartan-N1-glucuronide diffusion extracellular to periplasm | Losartan-N1-glucuronide [extracellular space] ⇌ Losartan-N1-glucuronide [periplasm] | several | - | - | -
Glucuronate transport in via proton symport Losartan-N1-glucuronide, periplasmatic | H+ [periplasm] + Losartan-N1-glucuronide [periplasm] → H+ [cytosol] + Losartan-N1-glucuronide [cytosol] | several | - | - | -
Losartan-M4 (glucuronide derivative) diffusion extracellular to periplasm | Losartan-M4 (glucuronide derivative) [extracellular space] ⇌ Losartan-M4 (glucuronide derivative) [periplasm] | several | - | - | -
Glucuronate transport in via proton symport Losartan-M4 (glucuronide derivative), periplasmatic | H+ [periplasm] + Losartan-M4 (glucuronide derivative) [periplasm] → H+ [cytosol] + Losartan-M4 (glucuronide derivative) [cytosol] | several | - | - | -
Losartan-N2-glucuronide / Losartan-M7 diffusion extracellular to periplasm | Losartan-N2-glucuronide / Losartan-M7 [extracellular space] ⇌ Losartan-N2-glucuronide / Losartan-M7 [periplasm] | several | - | - | -
Glucuronate transport in via proton symport Losartan-N2-glucuronide / Losartan-M7, periplasmatic | H+ [periplasm] + Losartan-N2-glucuronide / Losartan-M7 [periplasm] → H+ [cytosol] + Losartan-N2-glucuronide / Losartan-M7 [cytosol] | several | - | - | -
beta-glucuronidase reaction product export Losartan, periplasmatic | Losartan [cytosol] → Losartan [periplasm] | several | - | - | -
Losartan diffusion extracellular to periplasm | Losartan [extracellular space] ⇌ Losartan [periplasm] | several | - | - | -
Glycodeoxycholic Acid diffusion extracellular to periplasm | Glycodeoxycholic Acid [extracellular space] ⇌ Glycodeoxycholic Acid [periplasm] | several | - | - | -
Maltohexaose diffusion extracellular to periplasm | Maltohexaose [extracellular space] ⇌ Maltohexaose [periplasm] | several | - | - | -
maltohexaose transport via ABC system, periplasmatic | ATP [cytosol] + H2O [cytosol] + Maltohexaose [periplasm] → ADP [cytosol] + H+ [cytosol] + Maltohexaose [cytosol] + phosphate [cytosol] | several | - | - | -
maltotriose diffusion extracellular to periplasm | maltotriose [extracellular space] ⇌ maltotriose [periplasm] | several | - | - | -
Maltotriose transport via ABC system, periplasmatic | ATP [cytosol] + H2O [cytosol] + maltotriose [periplasm] → ADP [cytosol] + H+ [cytosol] + maltotriose [cytosol] + phosphate [cytosol] | several | 3.6.3 | - | -
Maltose diffusion extracellular to periplasm | Maltose [extracellular space] ⇌ Maltose [periplasm] | several | - | - | -
maltose transport via ABC system, periplasmatic | ATP [cytosol] + H2O [cytosol] + Maltose [periplasm] → ADP [cytosol] + H+ [cytosol] + Maltose [cytosol] + phosphate [cytosol] | several | 3.6.3.19 | - | -
maltose transport via PEP:Pyr PTS, periplasmatic | Maltose [periplasm] + Phosphoenolpyruvate [cytosol] → Maltose 6-phosphate [cytosol] + Pyruvate [cytosol] | several | - | - | -
(S)-malate(2-) diffusion extracellular to periplasm | L-malate [extracellular space] ⇌ L-malate [periplasm] | several | - | - | -
Malate transport via proton symport (2 H), periplasmatic | 2 H+ [periplasm] + L-malate [periplasm] → 2 H+ [cytosol] + L-malate [cytosol] | several | - | - | -
L-malate reversible transport via proton symport, periplasmatic | H+ [periplasm] + L-malate [periplasm] ⇌ H+ [cytosol] + L-malate [cytosol] | several | - | - | -
D-Mannose 6-phosphate diffusion extracellular to periplasm | D-Mannose 6-phosphate [extracellular space] ⇌ D-Mannose 6-phosphate [periplasm] | several | - | - | -
Mannose-6-phosphate transport via phosphate antiport, periplasmatic | D-Mannose 6-phosphate [periplasm] + 2 phosphate [cytosol] → D-Mannose 6-phosphate [cytosol] + 2 phosphate [periplasm] | several | - | - | -
mannotriose (beta-1,4) diffusion extracellular to periplasm | mannotriose (beta-1,4) [extracellular space] ⇌ mannotriose (beta-1,4) [periplasm] | several | - | - | -
mannotriose transport via ABC transporter, periplasmatic | ATP [cytosol] + H2O [cytosol] + mannotriose (beta-1,4) [periplasm] → ADP [cytosol] + H+ [cytosol] + mannotriose (beta-1,4) [cytosol] + phosphate [cytosol] | several | - | - | -
D-Mannose diffusion extracellular to periplasm | D-Mannose [extracellular space] ⇌ D-Mannose [periplasm] | several | - | - | -
mannose transport via ABC transporter, periplasmatic | ATP [cytosol] + H2O [cytosol] + D-Mannose [periplasm] → ADP [cytosol] + H+ [cytosol] + D-Mannose [cytosol] + phosphate [cytosol] | several | - | - | -
D-mannose transport via PEP:Pyr PTS, periplasmatic | D-Mannose [periplasm] + Phosphoenolpyruvate [cytosol] → D-Mannose 6-phosphate [cytosol] + Pyruvate [cytosol] | several | - | - | -
Midazolam-Glucuronide diffusion extracellular to periplasm | Midazolam-Glucuronide [extracellular space] ⇌ Midazolam-Glucuronide [periplasm] | several | - | - | -
Glucuronate transport in via proton symport Midazolam-glucuronide, periplasmatic | H+ [periplasm] + Midazolam-Glucuronide [periplasm] → H+ [cytosol] + Midazolam-Glucuronide [cytosol] | several | - | - | -
Midazolam Glucuronide diffusion extracellular to periplasm | Midazolam Glucuronide [extracellular space] ⇌ Midazolam Glucuronide [periplasm] | several | - | - | -
Glucuronate transport in via proton symport Midazolam Glucuronide, periplasmatic | H+ [periplasm] + Midazolam Glucuronide [periplasm] → H+ [cytosol] + Midazolam Glucuronide [cytosol] | several | - | - | -
beta-glucuronidase reaction product export Midazolam, periplasmatic | Midazolam [cytosol] → Midazolam [periplasm] | several | - | - | -
Midazolam diffusion extracellular to periplasm | Midazolam [extracellular space] ⇌ Midazolam [periplasm] | several | - | - | -
Melibiose diffusion extracellular to periplasm | Melibiose [extracellular space] ⇌ Melibiose [periplasm] | several | - | - | -
Melibiose transport in via symport, reversible, periplasmatic | H+ [periplasm] + Melibiose [periplasm] ⇌ H+ [cytosol] + Melibiose [cytosol] | several | - | - | -
methanol diffusion extracellular to periplasm | methanol [extracellular space] ⇌ methanol [periplasm] | several | - | - | -
Methanol Diffusion, periplasmatic | methanol [periplasm] ⇌ methanol [cytosol] | several | - | - | -
L-methionyl-L-alanine diffusion extracellular to periplasm | L-methionyl-L-alanine [extracellular space] ⇌ L-methionyl-L-alanine [periplasm] | several | - | - | -
L-methionyl-L-alanine transport via ABC system, periplasmatic | ATP [cytosol] + H2O [cytosol] + L-methionyl-L-alanine [periplasm] → ADP [cytosol] + H+ [cytosol] + L-methionyl-L-alanine [cytosol] + phosphate [cytosol] | several | - | - | -
L-methionine-R-sulfoxide diffusion extracellular to periplasm | L-methionine-R-sulfoxide [extracellular space] ⇌ L-methionine-R-sulfoxide [periplasm] | several | - | - | -
L-methionine R-oxide transport via ABC system, periplasmatic | ATP [cytosol] + H2O [cytosol] + L-methionine-R-sulfoxide [periplasm] → ADP [cytosol] + H+ [cytosol] + L-methionine-R-sulfoxide [cytosol] + phosphate [cytosol] | several | - | - | -
L-Methionine Sulfoxide diffusion extracellular to periplasm | L-Methionine Sulfoxide [extracellular space] ⇌ L-Methionine Sulfoxide [periplasm] | several | - | - | -
L-methionine S-oxide transport via ABC system, periplasmatic | ATP [cytosol] + H2O [cytosol] + L-Methionine Sulfoxide [periplasm] → ADP [cytosol] + H+ [cytosol] + L-Methionine Sulfoxide [cytosol] + phosphate [cytosol] | several | - | - | -
D-Methionine diffusion extracellular to periplasm | D-Methionine [extracellular space] ⇌ D-Methionine [periplasm] | several | - | - | -
D-methionine transport via ABC system, periplasmatic | ATP [cytosol] + H2O [cytosol] + D-Methionine [periplasm] → ADP [cytosol] + H+ [cytosol] + D-Methionine [cytosol] + phosphate [cytosol] | several | - | - | -
L-methionine diffusion extracellular to periplasm | L-methionine [extracellular space] ⇌ L-methionine [periplasm] | several | - | - | -
L-methionine transport via ABC system, periplasmatic | ATP [cytosol] + H2O [cytosol] + L-methionine [periplasm] → ADP [cytosol] + H+ [cytosol] + L-methionine [cytosol] + phosphate [cytosol] | several | - | - | -
magnesium diffusion extracellular to periplasm | magnesium [extracellular space] ⇌ magnesium [periplasm] | several | - | - | -
magnesium transport via ABC system, periplasmatic | ATP [cytosol] + H2O [cytosol] + magnesium [periplasm] → ADP [cytosol] + H+ [cytosol] + magnesium [cytosol] + phosphate [cytosol] | several | - | - | -
magnesium transport in/out via permease (no H+), periplasmatic | magnesium [cytosol] ⇌ magnesium [periplasm] | several | - | - | -
Misonidazole Glucuronide diffusion extracellular to periplasm | Misonidazole Glucuronide [extracellular space] ⇌ Misonidazole Glucuronide [periplasm] | several | - | - | -
Glucuronate transport in via proton symport Misonidazole Glucuronide, periplasmatic | H+ [periplasm] + Misonidazole Glucuronide [periplasm] → H+ [cytosol] + Misonidazole Glucuronide [cytosol] | several | - | - | -
beta-glucuronidase reaction product export Misonidazole, periplasmatic | Misonidazole [cytosol] → Misonidazole [periplasm] | several | - | - | -
Misonidazole diffusion extracellular to periplasm | Misonidazole [extracellular space] ⇌ Misonidazole [periplasm] | several | - | - | -
Menaquinone Secretion/ Uptake (Menaquinone 8), periplasmatic | Menaquinone 8 [cytosol] ⇌ Menaquinone 8 [periplasm] | several | - | - | -